Pathway: Biosynthesis of amino acids - Rathayibacter toxicus WAC3373
KEGG pathway rtc01230
Organism: Rathayibacter toxicus WAC3373 (Prokaryotes > Bacteria > Actinomycetota > Rathayibacter)
The steps and any description are KEGG's general ones. This genome's genes are matched to them by orthology.
Class: Pathway map

This map presents a modular architecture of the biosynthesis pathways of twenty amino acids, which may be viewed as consisting of the core part and its extensions. The core part is the KEGG module for conversion of three-carbon compounds from glyceraldehyde-3P to pyruvate, together with the pathways around serine and glycine. This KEGG module is the most conserved one in the KEGG MODULE database and is found in almost all the completely sequenced genomes. The extensions are the pathways containing the reaction modules RM001, RM033, RM032, and RM002 for biosynthesis of branched-chain amino acids (left) and basic amino acids (bottom), and the pathways for biosynthesis of histidine and aromatic amino acids (top right). It is interesting to note that the so-called essential amino acids that cannot be synthesized in human and other organisms generally appear in these extensions. Furthermore, the bottom extension of basic amino acids appears to be most divergent containing multiple pathways for lysine biosynthesis and multiple gene sets for arginine biosynthesis.

Valine/isoleucine biosynthesis, pyruvate => valine / 2-oxobutanoate => isoleucine (module M00019, complete in this genome):
1. Pyruvate => (S)-2-Acetolactate. (S)-2-Acetolactate + CO2 <=> 2 Pyruvate (R00226, EC 2.2.1.6). Catalysed by acetolactate synthase I/II/III large subunit: APU90_02335; acetolactate synthase I/III small subunit: APU90_02330.
2. (S)-2-Acetolactate <=> 3-Hydroxy-3-methyl-2-oxobutanoic acid (R05071, EC 1.1.1.86). Catalysed by ketol-acid reductoisomerase: APU90_02325.
3. 3-Hydroxy-3-methyl-2-oxobutanoic acid => (R)-2,3-Dihydroxy-3-methylbutanoate. (R)-2,3-Dihydroxy-3-methylbutanoate + NADP+ <=> 3-Hydroxy-3-methyl-2-oxobutanoic acid + NADPH + H+ (R04440, EC 1.1.1.86). Catalysed by ketol-acid reductoisomerase: APU90_02325.
- Alternative to steps 2-3: (S)-2-Acetolactate => (R)-2,3-Dihydroxy-3-methylbutanoate. (R)-2,3-Dihydroxy-3-methylbutanoate + NADP+ <=> (S)-2-Acetolactate + NADPH + H+ (R04439, EC 1.1.1.86). Catalysed by ketol-acid reductoisomerase: APU90_02325.
4. (R)-2,3-Dihydroxy-3-methylbutanoate => 3-Methyl-2-oxobutanoic acid. (R)-2,3-Dihydroxy-3-methylbutanoate <=> 3-Methyl-2-oxobutanoic acid + H2O (R04441, EC 4.2.1.9). Catalysed by dihydroxy-acid dehydratase: APU90_02340.
5. 3-Methyl-2-oxobutanoic acid <=> L-Valine. L-Valine + 2-Oxoglutarate <=> 3-Methyl-2-oxobutanoic acid + L-Glutamate (R01214, EC 2.6.1.42). Catalysed by branched-chain amino acid aminotransferase: APU90_02275.
6. New starting compound: 2-Oxobutanoate => (S)-2-Aceto-2-hydroxybutanoate. Pyruvate + 2-Oxobutanoate <=> (S)-2-Aceto-2-hydroxybutanoate + CO2 (R08648, EC 2.2.1.6). Catalysed by acetolactate synthase I/II/III large subunit: APU90_02335; acetolactate synthase I/III small subunit: APU90_02330.
7. (S)-2-Aceto-2-hydroxybutanoate <=> (R)-3-Hydroxy-3-methyl-2-oxopentanoate (R05069, EC 1.1.1.86). Catalysed by ketol-acid reductoisomerase: APU90_02325.
8. (R)-3-Hydroxy-3-methyl-2-oxopentanoate => (R)-2,3-Dihydroxy-3-methylpentanoate. (R)-2,3-Dihydroxy-3-methylpentanoate + NADP+ <=> (R)-3-Hydroxy-3-methyl-2-oxopentanoate + NADPH + H+ (R05068, EC 1.1.1.86). Catalysed by ketol-acid reductoisomerase: APU90_02325.
9. (R)-2,3-Dihydroxy-3-methylpentanoate => (S)-3-Methyl-2-oxopentanoic acid. (R)-2,3-Dihydroxy-3-methylpentanoate <=> (S)-3-Methyl-2-oxopentanoic acid + H2O (R05070, EC 4.2.1.9). Catalysed by dihydroxy-acid dehydratase: APU90_02340.
10. (S)-3-Methyl-2-oxopentanoic acid <=> L-Isoleucine. L-Isoleucine + 2-Oxoglutarate <=> (S)-3-Methyl-2-oxopentanoic acid + L-Glutamate (R02199, EC 2.6.1.42). Catalysed by branched-chain amino acid aminotransferase: APU90_02275.

Lysine biosynthesis, succinyl-DAP pathway, aspartate => lysine (module M00016, complete in this genome):
1. L-Aspartate => 4-Phospho-L-aspartate. ATP + L-Aspartate <=> ADP + 4-Phospho-L-aspartate (R00480, EC 2.7.2.4). Catalysed by aspartate kinase: APU90_07620.
2. 4-Phospho-L-aspartate => L-Aspartate 4-semialdehyde. L-Aspartate 4-semialdehyde + Orthophosphate + NADP+ <=> 4-Phospho-L-aspartate + NADPH + H+ (R02291, EC 1.2.1.11). Catalysed by aspartate-semialdehyde dehydrogenase: APU90_07625.
3. L-Aspartate 4-semialdehyde => (2S,4S)-4-Hydroxy-2,3,4,5-tetrahydrodipicolinate. L-Aspartate 4-semialdehyde + Pyruvate <=> (2S,4S)-4-Hydroxy-2,3,4,5-tetrahydrodipicolinate + H2O (R10147, EC 4.3.3.7). Catalysed by 4-hydroxy-tetrahydrodipicolinate synthase: APU90_02025, APU90_04000.
4. (2S,4S)-4-Hydroxy-2,3,4,5-tetrahydrodipicolinate => 2,3,4,5-Tetrahydrodipicolinate. 2,3,4,5-Tetrahydrodipicolinate + NAD+ + H2O <=> (2S,4S)-4-Hydroxy-2,3,4,5-tetrahydrodipicolinate + NADH + H+ (R04198, EC 1.17.1.8). Catalysed by 4-hydroxy-tetrahydrodipicolinate reductase: APU90_02045. Alternatively: 2,3,4,5-Tetrahydrodipicolinate + NADP+ + H2O <=> (2S,4S)-4-Hydroxy-2,3,4,5-tetrahydrodipicolinate + NADPH + H+ (R04199, EC 1.17.1.8). Catalysed by 4-hydroxy-tetrahydrodipicolinate reductase: APU90_02045.
5. 2,3,4,5-Tetrahydrodipicolinate => N-Succinyl-2-L-amino-6-oxoheptanedioate. Succinyl-CoA + 2,3,4,5-Tetrahydrodipicolinate + H2O <=> CoA + N-Succinyl-2-L-amino-6-oxoheptanedioate (R04365, EC 2.3.1.117). Catalysed by 2,3,4,5-tetrahydropyridine-2,6-dicarboxylate N-succinyltransferase: APU90_08985.
6. N-Succinyl-2-L-amino-6-oxoheptanedioate => N-Succinyl-LL-2,6-diaminoheptanedioate. N-Succinyl-LL-2,6-diaminoheptanedioate + 2-Oxoglutarate <=> N-Succinyl-2-L-amino-6-oxoheptanedioate + L-Glutamate (R04475, EC 2.6.1.17). Catalysed by acetylornithine/N-succinyldiaminopimelate aminotransferase: APU90_01860.
7. N-Succinyl-LL-2,6-diaminoheptanedioate => LL-2,6-Diaminoheptanedioate. N-Succinyl-LL-2,6-diaminoheptanedioate + H2O <=> Succinate + LL-2,6-Diaminoheptanedioate (R02734, EC 3.5.1.18). Catalysed by succinyl-diaminopimelate desuccinylase: APU90_08990.
8. LL-2,6-Diaminoheptanedioate <=> meso-2,6-Diaminoheptanedioate (R02735, EC 5.1.1.7). Catalysed by diaminopimelate epimerase: APU90_01970.
9. meso-2,6-Diaminoheptanedioate => L-Lysine. meso-2,6-Diaminoheptanedioate <=> L-Lysine + CO2 (R00451, EC 4.1.1.20). Catalysed by diaminopimelate decarboxylase: APU90_00990, APU90_09060.

Histidine biosynthesis, PRPP => histidine (module M00026, complete in this genome):
1. 5-Phospho-alpha-D-ribose 1-diphosphate => 1-(5-Phospho-D-ribosyl)-ATP. 1-(5-Phospho-D-ribosyl)-ATP + Diphosphate <=> ATP + 5-Phospho-alpha-D-ribose 1-diphosphate (R01071, EC 2.4.2.17). Catalysed by ATP phosphoribosyltransferase: APU90_10085.
2. 1-(5-Phospho-D-ribosyl)-ATP => Phosphoribosyl-AMP. 1-(5-Phospho-D-ribosyl)-ATP + H2O <=> Phosphoribosyl-AMP + Diphosphate (R04035, EC 3.6.1.31). Catalysed by phosphoribosyl-ATP pyrophosphohydrolase: hisE (APU90_10080).
3. Phosphoribosyl-AMP => 5-(5-Phospho-D-ribosylaminoformimino)-1-(5-phosphoribosyl)-imidazole-4-carboxamide. Phosphoribosyl-AMP + H2O <=> 5-(5-Phospho-D-ribosylaminoformimino)-1-(5-phosphoribosyl)-imidazole-4-carboxamide (R04037, EC 3.5.4.19). Catalysed by phosphoribosyl-AMP cyclohydrolase: APU90_10095.
4. 5-(5-Phospho-D-ribosylaminoformimino)-1-(5-phosphoribosyl)-imidazole-4-carboxamide <=> N-(5'-Phospho-D-1'-ribulosylformimino)-5-amino-1-(5''-phospho-D-ribosyl)-4-imidazolecarboxamide (R04640, EC 5.3.1.16). Catalysed by phosphoribosyl isomerase A: APU90_01920.
5. N-(5'-Phospho-D-1'-ribulosylformimino)-5-amino-1-(5''-phospho-D-ribosyl)-4-imidazolecarboxamide => D-erythro-1-(Imidazol-4-yl)glycerol 3-phosphate. N-(5'-Phospho-D-1'-ribulosylformimino)-5-amino-1-(5''-phospho-D-ribosyl)-4-imidazolecarboxamide + L-Glutamine <=> D-erythro-1-(Imidazol-4-yl)glycerol 3-phosphate + 1-(5'-Phosphoribosyl)-5-amino-4-imidazolecarboxamide + L-Glutamate (R04558, EC 4.3.2.10). Catalysed by imidazole glycerol-phosphate synthase subunit HisF: APU90_10090; imidazole glycerol-phosphate synthase subunit HisH: APU90_01925.
6. D-erythro-1-(Imidazol-4-yl)glycerol 3-phosphate => 3-(Imidazol-4-yl)-2-oxopropyl phosphate. D-erythro-1-(Imidazol-4-yl)glycerol 3-phosphate <=> 3-(Imidazol-4-yl)-2-oxopropyl phosphate + H2O (R03457, EC 4.2.1.19). Catalysed by imidazoleglycerol-phosphate dehydratase: APU90_01930.
7. 3-(Imidazol-4-yl)-2-oxopropyl phosphate => L-Histidinol phosphate. L-Histidinol phosphate + 2-Oxoglutarate <=> 3-(Imidazol-4-yl)-2-oxopropyl phosphate + L-Glutamate (R03243, EC 2.6.1.9). Catalysed by histidinol-phosphate aminotransferase: APU90_00545, APU90_01935, APU90_04910.
8. L-Histidinol phosphate => L-Histidinol. L-Histidinol phosphate + H2O <=> L-Histidinol + Orthophosphate (R03013, EC 3.1.3.15). Catalysed by histidinol-phosphatase: APU90_02410.
9. L-Histidinol => L-Histidinal. L-Histidinol + NAD+ <=> L-Histidinal + NADH + H+ (R03012, EC 1.1.1.23). Catalysed by histidinol dehydrogenase: APU90_01415.
10. L-Histidinal => L-Histidine. L-Histidinal + H2O + NAD+ <=> L-Histidine + NADH + H+ (R01163, EC 1.1.1.23). Catalysed by histidinol dehydrogenase: APU90_01415.

Glycolysis, core module involving three-carbon compounds (module M00002, complete in this genome):
1. Glycerone phosphate <=> D-Glyceraldehyde 3-phosphate. D-Glyceraldehyde 3-phosphate <=> Glycerone phosphate (R01015, EC 5.3.1.1). Catalysed by triosephosphate isomerase (TIM): APU90_10310.
2. D-Glyceraldehyde 3-phosphate <=> 3-Phospho-D-glyceroyl phosphate. D-Glyceraldehyde 3-phosphate + Orthophosphate + NAD+ <=> 3-Phospho-D-glyceroyl phosphate + NADH + H+ (R01061, EC 1.2.1.12). Catalysed by glyceraldehyde 3-phosphate dehydrogenase (phosphorylating): APU90_10300.
3. 3-Phospho-D-glyceroyl phosphate <=> 3-Phospho-D-glycerate. ATP + 3-Phospho-D-glycerate <=> ADP + 3-Phospho-D-glyceroyl phosphate (R01512, EC 2.7.2.3). Catalysed by phosphoglycerate kinase: pgk (APU90_10305).
4. 3-Phospho-D-glycerate <=> 2-Phospho-D-glycerate. 2-Phospho-D-glycerate <=> 3-Phospho-D-glycerate (R01518, EC 5.4.2.11). Catalysed by 2,3-bisphosphoglycerate-dependent phosphoglycerate mutase: APU90_03205.
5. 2-Phospho-D-glycerate <=> Phosphoenolpyruvate. 2-Phospho-D-glycerate <=> Phosphoenolpyruvate + H2O (R00658, EC 4.2.1.11). Catalysed by enolase 1/2/3: eno (APU90_02725).
6. Phosphoenolpyruvate => Pyruvate. ATP + Pyruvate <=> ADP + Phosphoenolpyruvate (R00200, EC 2.7.1.40). Catalysed by pyruvate kinase: APU90_10140.

Threonine biosynthesis, aspartate => homoserine => threonine (module M00018, complete in this genome):
1. L-Aspartate => 4-Phospho-L-aspartate. Reaction R00480 (APU90_07620), as in step 1 of module M00016.
2. 4-Phospho-L-aspartate => L-Aspartate 4-semialdehyde. Reaction R02291 (APU90_07625), as in step 2 of module M00016.
3. L-Aspartate 4-semialdehyde => L-Homoserine. L-Homoserine + NAD+ <=> L-Aspartate 4-semialdehyde + NADH + H+ (R01773, EC 1.1.1.3). Catalysed by homoserine dehydrogenase: APU90_09065. Alternatively: L-Homoserine + NADP+ <=> L-Aspartate 4-semialdehyde + NADPH + H+ (R01775, EC 1.1.1.3). Catalysed by homoserine dehydrogenase: APU90_09065.
4. L-Homoserine => O-Phospho-L-homoserine. ATP + L-Homoserine <=> ADP + O-Phospho-L-homoserine (R01771, EC 2.7.1.39). Catalysed by homoserine kinase: APU90_09075.
5. O-Phospho-L-homoserine => L-Threonine. O-Phospho-L-homoserine + H2O <=> L-Threonine + Orthophosphate (R01466, EC 4.2.3.1). Catalysed by threonine synthase: APU90_04165, APU90_09070.

Ornithine biosynthesis, glutamate => ornithine (module M00028, complete in this genome):
1. L-Glutamate => N-Acetyl-L-glutamate. Acetyl-CoA + L-Glutamate <=> CoA + N-Acetyl-L-glutamate (R00259, EC 2.3.1.1). Catalysed by amino-acid N-acetyltransferase: APU90_06740; glutamate N-acetyltransferase / amino-acid N-acetyltransferase: APU90_01870.
2. N-Acetyl-L-glutamate => N-Acetyl-L-glutamate 5-phosphate. ATP + N-Acetyl-L-glutamate <=> ADP + N-Acetyl-L-glutamate 5-phosphate (R02649, EC 2.7.2.8). Catalysed by acetylglutamate kinase: APU90_01865.
3. N-Acetyl-L-glutamate 5-phosphate => N-Acetyl-L-glutamate 5-semialdehyde. N-Acetyl-L-glutamate 5-semialdehyde + Orthophosphate + NADP+ <=> N-Acetyl-L-glutamate 5-phosphate + NADPH + H+ (R03443, EC 1.2.1.38). Catalysed by N-acetyl-gamma-glutamyl-phosphate reductase: APU90_01875.
4. N-Acetyl-L-glutamate 5-semialdehyde => N-Acetylornithine. N-Acetylornithine + 2-Oxoglutarate <=> N-Acetyl-L-glutamate 5-semialdehyde + L-Glutamate (R02283, EC 2.6.1.11). Catalysed by acetylornithine/N-succinyldiaminopimelate aminotransferase: APU90_01860.
5. N-Acetylornithine => L-Ornithine. N-Acetylornithine + L-Glutamate <=> L-Ornithine + N-Acetyl-L-glutamate (R02282, EC 2.3.1.35). Catalysed by glutamate N-acetyltransferase / amino-acid N-acetyltransferase: APU90_01870.

Pentose phosphate pathway, non-oxidative phase, fructose-6P => ribose-5P (module M00007, complete in this genome):
1. D-Fructose 6-phosphate + D-Glyceraldehyde 3-phosphate <=> D-Erythrose 4-phosphate + D-Xylulose 5-phosphate (R01067, EC 2.2.1.1). Catalysed by transketolase: APU90_10350.
2. D-Erythrose 4-phosphate + D-Fructose 6-phosphate <=> Sedoheptulose 7-phosphate + D-Glyceraldehyde 3-phosphate. Sedoheptulose 7-phosphate + D-Glyceraldehyde 3-phosphate <=> D-Erythrose 4-phosphate + D-Fructose 6-phosphate (R08575, EC 2.2.1.2). Catalysed by transaldolase: APU90_10345.
3. Sedoheptulose 7-phosphate + D-Glyceraldehyde 3-phosphate <=> D-Ribose 5-phosphate + D-Xylulose 5-phosphate (R01641, EC 2.2.1.1). Catalysed by transketolase: APU90_10350.
4. D-Xylulose 5-phosphate <=> D-Ribulose 5-phosphate. D-Ribulose 5-phosphate <=> D-Xylulose 5-phosphate (R01529, EC 5.1.3.1). Catalysed by ribulose-phosphate 3-epimerase: APU90_10075.
5. D-Ribulose 5-phosphate <=> D-Ribose 5-phosphate. D-Ribose 5-phosphate <=> D-Ribulose 5-phosphate (R01056, EC 5.3.1.6). Catalysed by ribose 5-phosphate isomerase B: APU90_00480.

Serine biosynthesis, glycerate-3P => serine (module M00020, complete in this genome):
1. 3-Phospho-D-glycerate <=> 3-Phosphonooxypyruvate. 3-Phospho-D-glycerate + NAD+ <=> 3-Phosphonooxypyruvate + NADH + H+ (R01513, EC 1.1.1.95). Catalysed by D-3-phosphoglycerate dehydrogenase / 2-oxoglutarate reductase: APU90_02310.
2. 3-Phosphonooxypyruvate <=> O-Phospho-L-serine. O-Phospho-L-serine + 2-Oxoglutarate <=> 3-Phosphonooxypyruvate + L-Glutamate (R04173, EC 2.6.1.52). Catalysed by phosphoserine aminotransferase: APU90_03085.
3. O-Phospho-L-serine => L-Serine. O-Phospho-L-serine + H2O <=> L-Serine + Orthophosphate (R00582, EC 3.1.3.3). Catalysed by phosphoserine phosphatase: APU90_06780, APU90_10480.

Citrate cycle, first carbon oxidation, oxaloacetate => 2-oxoglutarate (module M00010, complete in this genome):
1. Oxaloacetate + Acetyl-CoA => Citrate. Citrate + CoA <=> Acetyl-CoA + H2O + Oxaloacetate (R00351, EC 2.3.3.1). Catalysed by citrate synthase: APU90_08980.
2. Citrate => Isocitrate. Citrate <=> cis-Aconitate + H2O (R01325, EC 4.2.1.3). Catalysed by aconitate hydratase: acnA (APU90_00180). Then: Isocitrate <=> cis-Aconitate + H2O (R01900, EC 4.2.1.3). Catalysed by aconitate hydratase: acnA. Alternatively: Citrate <=> Isocitrate (R01324, EC 4.2.1.3). Catalysed by aconitate hydratase: acnA.
3. Isocitrate => 2-Oxoglutarate. Isocitrate + NADP+ <=> Oxalosuccinate + NADPH + H+ (R01899, EC 1.1.1.42). Catalysed by isocitrate dehydrogenase: APU90_03365. Then: Oxalosuccinate <=> 2-Oxoglutarate + CO2 (R00268, EC 1.1.1.42). Catalysed by isocitrate dehydrogenase: APU90_03365. Alternatively: Isocitrate + NADP+ <=> 2-Oxoglutarate + CO2 + NADPH + H+ (R00267, EC 1.1.1.42). Catalysed by isocitrate dehydrogenase: APU90_03365.

Proline biosynthesis, glutamate => proline (module M00015, complete in this genome):
1. L-Glutamate => L-Glutamyl 5-phosphate. ATP + L-Glutamate <=> ADP + L-Glutamyl 5-phosphate (R00239, EC 2.7.2.11). Catalysed by glutamate 5-kinase: APU90_10590.
2. L-Glutamyl 5-phosphate => L-Glutamate 5-semialdehyde. L-Glutamate 5-semialdehyde + Orthophosphate + NADP+ <=> L-Glutamyl 5-phosphate + NADPH + H+ (R03313, EC 1.2.1.41). Catalysed by glutamate-5-semialdehyde dehydrogenase: APU90_00355.
3. L-Glutamate 5-semialdehyde => (S)-1-Pyrroline-5-carboxylate. L-Glutamate 5-semialdehyde <=> (S)-1-Pyrroline-5-carboxylate + H2O (R03314). Non-enzymatic.
4. (S)-1-Pyrroline-5-carboxylate => L-Proline. L-Proline + NADP+ <=> (S)-1-Pyrroline-5-carboxylate + NADPH + H+ (R01251, EC 1.5.1.2). Catalysed by pyrroline-5-carboxylate reductase: APU90_07005.

Arginine biosynthesis, ornithine => arginine (module M00844, complete in this genome):
1. Carbamoyl phosphate + L-Ornithine => L-Citrulline. Carbamoyl phosphate + L-Ornithine <=> Orthophosphate + L-Citrulline (R01398, EC 2.1.3.3). Catalysed by ornithine carbamoyltransferase: APU90_01855, APU90_03590.
2. L-Citrulline + L-Aspartate => N-(L-Arginino)succinate. ATP + L-Citrulline + L-Aspartate <=> AMP + Diphosphate + N-(L-Arginino)succinate (R01954, EC 6.3.4.5). Catalysed by argininosuccinate synthase: APU90_01660.
3. N-(L-Arginino)succinate => L-Arginine + Fumarate. N-(L-Arginino)succinate <=> Fumarate + L-Arginine (R01086, EC 4.3.2.1). Catalysed by argininosuccinate lyase: APU90_01850.

Methionine biosynthesis, aspartate => homoserine => methionine (module M00017, partly present):
1. L-Aspartate => 4-Phospho-L-aspartate. Reaction R00480 (APU90_07620), as in step 1 of module M00016.
2. 4-Phospho-L-aspartate => L-Aspartate 4-semialdehyde. Reaction R02291 (APU90_07625), as in step 2 of module M00016.
3. L-Aspartate 4-semialdehyde => L-Homoserine. Reaction R01773 (APU90_09065), as in step 3 of module M00018. Alternatively: Reaction R01775 (APU90_09065), as in step 3 of module M00018.
4. L-Homoserine => O-Succinyl-L-homoserine. Succinyl-CoA + L-Homoserine <=> CoA + O-Succinyl-L-homoserine (R01777, EC 2.3.1.46). Catalysed by homoserine O-acetyltransferase/O-succinyltransferase: APU90_08670.
5. O-Succinyl-L-homoserine => L-Cystathionine. O-Succinyl-L-homoserine + L-Cysteine <=> L-Cystathionine + Succinate (R03260, EC 2.5.1.48). Catalysed by cystathionine gamma-synthase: APU90_07465.
6. From the product of step 3: L-Homoserine => O-Phospho-L-homoserine. Reaction R01771 (APU90_09075), as in step 4 of module M00018.
7. O-Phospho-L-homoserine => L-Cystathionine. Reaction R13363. No gene is listed for this step.
8. L-Cystathionine => L-Homocysteine. Reaction R01286. No gene is listed for this step.
9. L-Homocysteine => L-Methionine. 5-Methyltetrahydropteroyltri-L-glutamate + L-Homocysteine <=> Tetrahydropteroyltri-L-glutamate + L-Methionine (R04405, EC 2.1.1.14). Catalysed by 5-methyltetrahydropteroyltriglutamate--homocysteine methyltransferase: APU90_01950.

Tryptophan biosynthesis, chorismate => tryptophan (module M00023, partly present):
1. Chorismate => Anthranilate. Chorismate + Ammonia <=> Anthranilate + Pyruvate + H2O (R00985, EC 4.1.3.27). Catalysed by anthranilate synthase component II: APU90_09715. Alternatively: Chorismate + L-Glutamine <=> Anthranilate + Pyruvate + L-Glutamate (R00986, EC 4.1.3.27). Catalysed by anthranilate synthase component II: APU90_09715.
2. Anthranilate => N-(5-Phospho-D-ribosyl)anthranilate. N-(5-Phospho-D-ribosyl)anthranilate + Diphosphate <=> Anthranilate + 5-Phospho-alpha-D-ribose 1-diphosphate (R01073, EC 2.4.2.18). Catalysed by anthranilate phosphoribosyltransferase: APU90_01350.
3. N-(5-Phospho-D-ribosyl)anthranilate <=> 1-(2-Carboxyphenylamino)-1-deoxy-D-ribulose 5-phosphate (R03509, EC 5.3.1.24). Catalysed by phosphoribosyl isomerase A: APU90_01920.
4. 1-(2-Carboxyphenylamino)-1-deoxy-D-ribulose 5-phosphate => Indoleglycerol phosphate. 1-(2-Carboxyphenylamino)-1-deoxy-D-ribulose 5-phosphate <=> Indoleglycerol phosphate + CO2 + H2O (R03508, EC 4.1.1.48). Catalysed by indole-3-glycerol phosphate synthase: APU90_10110.
5. Indoleglycerol phosphate => L-Tryptophan. L-Serine + Indoleglycerol phosphate <=> L-Tryptophan + D-Glyceraldehyde 3-phosphate + H2O (R02722, EC 4.2.1.20). Catalysed by tryptophan synthase alpha chain: APU90_10120; tryptophan synthase beta chain: APU90_10115.

Shikimate pathway, phosphoenolpyruvate + erythrose-4P => chorismate (module M00022, partly present):
1. Phosphoenolpyruvate + D-Erythrose 4-phosphate => 2-Dehydro-3-deoxy-D-arabino-heptonate 7-phosphate. Phosphoenolpyruvate + D-Erythrose 4-phosphate + H2O <=> 2-Dehydro-3-deoxy-D-arabino-heptonate 7-phosphate + Orthophosphate (R01826, EC 2.5.1.54). Catalysed by 3-deoxy-7-phosphoheptulonate synthase: APU90_01540.
2. 2-Dehydro-3-deoxy-D-arabino-heptonate 7-phosphate => 3-Dehydroquinate. 2-Dehydro-3-deoxy-D-arabino-heptonate 7-phosphate <=> 3-Dehydroquinate + Orthophosphate (R03083, EC 4.2.3.4). Catalysed by 3-dehydroquinate synthase: APU90_09910.
3. 3-Dehydroquinate => 3-Dehydroshikimate. 3-Dehydroquinate <=> 3-Dehydroshikimate + H2O (R03084, EC 4.2.1.10). Catalysed by 3-dehydroquinate dehydratase II: APU90_07970.
4. 3-Dehydroshikimate => Shikimate. Reaction R02413. No gene is listed for this step.
5. Shikimate => Shikimate 3-phosphate. Reaction R02412. No gene is listed for this step.
6. Shikimate 3-phosphate => 5-O-(1-Carboxyvinyl)-3-phosphoshikimate. Phosphoenolpyruvate + Shikimate 3-phosphate <=> Orthophosphate + 5-O-(1-Carboxyvinyl)-3-phosphoshikimate (R03460, EC 2.5.1.19). Catalysed by 3-phosphoshikimate 1-carboxyvinyltransferase: APU90_08555.
7. 5-O-(1-Carboxyvinyl)-3-phosphoshikimate => Chorismate. 5-O-(1-Carboxyvinyl)-3-phosphoshikimate <=> Chorismate + Orthophosphate (R01714, EC 4.2.3.5). Catalysed by chorismate synthase: APU90_09900.

Tyrosine biosynthesis, chorismate => HPP => tyrosine (module M00025, partly present):
1. Chorismate <=> Prephenate (R01715, EC 5.4.99.5). Catalysed by chorismate mutase: APU90_06220; chorismate mutase: APU90_05100.
2. Prephenate => 3-(4-Hydroxyphenyl)pyruvate. Prephenate + NAD+ <=> 3-(4-Hydroxyphenyl)pyruvate + CO2 + NADH + H+ (R01728, EC 1.3.1.12). Catalysed by prephenate dehydrogenase: APU90_01760.
3. 3-(4-Hydroxyphenyl)pyruvate => L-Tyrosine. L-Tyrosine + 2-Oxoglutarate <=> 3-(4-Hydroxyphenyl)pyruvate + L-Glutamate (R00734, EC 2.6.1.1, 2.6.1.9). Catalysed by aspartate aminotransferase: APU90_07315; histidinol-phosphate aminotransferase: APU90_00545, APU90_01935, APU90_04910.

Isoleucine biosynthesis, pyruvate => 2-oxobutanoate (module M00535, partly present):
1. Pyruvate => (R)-2-Methylmalate. Reaction R07399. No gene is listed for this step.
2. (R)-2-Methylmalate => 2-Methylmaleate. (R)-2-Methylmalate <=> 2-Methylmaleate + H2O (R03896, EC 4.2.1.35). Catalysed by 3-isopropylmalate/(R)-2-methylmalate dehydratase large subunit: APU90_09465; 3-isopropylmalate/(R)-2-methylmalate dehydratase small subunit: APU90_09470.
3. 2-Methylmaleate => D-erythro-3-Methylmalate. 2-Methylmaleate + H2O <=> D-erythro-3-Methylmalate (R03898, EC 4.2.1.35). Catalysed by 3-isopropylmalate/(R)-2-methylmalate dehydratase large subunit: APU90_09465; 3-isopropylmalate/(R)-2-methylmalate dehydratase small subunit: APU90_09470.
4. D-erythro-3-Methylmalate => 2-Oxobutanoate. 2-Oxobutanoate + CO2 + NADH + H+ <=> D-erythro-3-Methylmalate + NAD+ (R00994, EC 1.1.1.85). Catalysed by 3-isopropylmalate dehydrogenase: APU90_02280.

Cysteine biosynthesis, methionine => cysteine (module M00609, partly present):
1. L-Methionine => S-Adenosyl-L-methionine. Orthophosphate + Diphosphate + S-Adenosyl-L-methionine <=> ATP + L-Methionine + H2O (R00177, EC 2.5.1.6). Catalysed by S-adenosylmethionine synthetase: APU90_10055.
2. S-Adenosyl-L-methionine => S-Adenosyl-L-homocysteine. Reaction R10404. No gene is listed for this step.
3. S-Adenosyl-L-homocysteine => S-Ribosyl-L-homocysteine. S-Adenosyl-L-homocysteine + H2O <=> S-Ribosyl-L-homocysteine + Adenine (R00194, EC 3.2.2.9). Catalysed by adenosylhomocysteine nucleosidase: APU90_05690.
4. S-Ribosyl-L-homocysteine => L-Homocysteine. S-Ribosyl-L-homocysteine <=> (S)-4,5-Dihydroxypentane-2,3-dione + L-Homocysteine (R01291, EC 4.4.1.21). Catalysed by S-ribosylhomocysteine lyase: APU90_05685.
5. L-Homocysteine => L-Cystathionine. Reaction R10305. No gene is listed for this step.
6. L-Cystathionine => L-Cysteine. Reaction R01001. No gene is listed for this step.

Formaldehyde assimilation, ribulose monophosphate pathway (module M00345, partly present):
1. D-Ribulose 5-phosphate + Formaldehyde <=> D-arabino-Hex-3-ulose 6-phosphate. Reaction R05338. No gene is listed for this step.
2. D-arabino-Hex-3-ulose 6-phosphate <=> D-Fructose 6-phosphate. Reaction R05339. No gene is listed for this step.
3. D-Fructose 6-phosphate <=> D-Fructose 1,6-bisphosphate. ATP + D-Fructose 6-phosphate <=> ADP + D-Fructose 1,6-bisphosphate (R00756, EC 2.7.1.11). Catalysed by ATP-dependent phosphofructokinase / diphosphate-dependent phosphofructokinase: APU90_04430.
4. D-Fructose 1,6-bisphosphate <=> D-Glyceraldehyde 3-phosphate. D-Fructose 1,6-bisphosphate <=> Glycerone phosphate + D-Glyceraldehyde 3-phosphate (R01068, EC 4.1.2.13). Catalysed by fructose-bisphosphate aldolase, class II: APU90_08825.

Further reactions:
- L-Threonine => 2-Oxobutanoate. L-Threonine <=> 2-Oxobutanoate + Ammonia (R00996, EC 4.3.1.19). Catalysed by threonine dehydratase: APU90_08745.
- Phenylpyruvate => L-Phenylalanine. L-Phenylalanine + 2-Oxoglutarate <=> Phenylpyruvate + L-Glutamate (R00694, EC 2.6.1.1, 2.6.1.9). Catalysed by aspartate aminotransferase: APU90_07315; histidinol-phosphate aminotransferase: APU90_00545, APU90_01935, APU90_04910.
- L-Serine + L-Homocysteine => L-Cystathionine. L-Serine + L-Homocysteine <=> L-Cystathionine + H2O (R01290, EC 4.2.1.22). Catalysed by cystathionine beta-synthase: APU90_07460.
- D-Ribose 5-phosphate => 5-Phospho-alpha-D-ribose 1-diphosphate. ATP + D-Ribose 5-phosphate <=> AMP + 5-Phospho-alpha-D-ribose 1-diphosphate (R01049, EC 2.7.6.1). Catalysed by ribose-phosphate pyrophosphokinase: APU90_02765, APU90_06785.
- 3-Methyl-2-oxobutanoic acid => alpha-Isopropylmalate. alpha-Isopropylmalate + CoA <=> Acetyl-CoA + 3-Methyl-2-oxobutanoic acid + H2O (R01213, EC 2.3.3.13). Catalysed by 2-isopropylmalate synthase: APU90_01235.
- alpha-Isopropylmalate => (2R,3S)-3-Isopropylmalate. (2R,3S)-3-Isopropylmalate <=> alpha-Isopropylmalate (R10170, EC 4.2.1.33). Catalysed by 3-isopropylmalate/(R)-2-methylmalate dehydratase large subunit: APU90_09465; 3-isopropylmalate/(R)-2-methylmalate dehydratase small subunit: APU90_09470.
- (2R,3S)-3-Isopropylmalate => 4-Methyl-2-oxopentanoate. (2R,3S)-3-Isopropylmalate + NAD+ <=> 4-Methyl-2-oxopentanoate + CO2 + NADH + H+ (R10052, EC 1.1.1.85). Catalysed by 3-isopropylmalate dehydrogenase: APU90_02280.
- L-Aspartate <=> Oxaloacetate. L-Aspartate + 2-Oxoglutarate <=> Oxaloacetate + L-Glutamate (R00355, EC 2.6.1.1). Catalysed by aspartate aminotransferase: APU90_07315.
- L-Glutamate => L-Glutamine. ATP + L-Glutamate + Ammonia <=> ADP + Orthophosphate + L-Glutamine (R00253, EC 6.3.1.2). Catalysed by glutamine synthetase: APU90_00280, APU90_00290.
- L-Glutamine => L-Glutamate. 2 L-Glutamate + NADP+ <=> L-Glutamine + 2-Oxoglutarate + NADPH + H+ (R00114, EC 1.4.1.13). Catalysed by glutamate synthase (NADPH) large chain: APU90_10130; glutamate synthase (NADPH) small chain: gltD (APU90_10135).
- Glycine <=> L-Serine. 5,10-Methylenetetrahydrofolate + Glycine + H2O <=> Tetrahydrofolate + L-Serine (R00945, EC 2.1.2.1). Catalysed by glycine hydroxymethyltransferase: APU90_03335.
- L-Serine => Pyruvate. L-Serine <=> Pyruvate + Ammonia (R00220, EC 4.3.1.17, 4.3.1.19). Catalysed by L-serine dehydratase: APU90_02840; threonine dehydratase: APU90_08745.
- (S)-1-Pyrroline-5-carboxylate => L-Proline. L-Proline + NAD+ <=> (S)-1-Pyrroline-5-carboxylate + NADH + H+ (R01248, EC 1.5.1.2). Catalysed by pyrroline-5-carboxylate reductase: APU90_07005.
- L-Histidinol => L-Histidine. L-Histidinol + 2 NAD+ + H2O <=> L-Histidine + 2 NADH + 2 H+ (R01158, EC 1.1.1.23). Catalysed by histidinol dehydrogenase: APU90_01415.
- L-Leucine <=> 4-Methyl-2-oxopentanoate. L-Leucine + 2-Oxoglutarate <=> 4-Methyl-2-oxopentanoate + L-Glutamate (R01090, EC 2.6.1.42). Catalysed by branched-chain amino acid aminotransferase: APU90_02275.

Modules complete in this genome:
- Valine/isoleucine biosynthesis, pyruvate => valine / 2-oxobutanoate => isoleucine (M00019)
- Serine biosynthesis, glycerate-3P => serine (M00020)
- Histidine biosynthesis, PRPP => histidine (M00026)
- Ornithine biosynthesis, glutamate => ornithine (M00028)
- Citrate cycle, first carbon oxidation, oxaloacetate => 2-oxoglutarate (M00010)
- Glycolysis, core module involving three-carbon compounds (M00002)
- PRPP biosynthesis, ribose-5P => PRPP (M00005)
- Pentose phosphate pathway, non-oxidative phase, fructose-6P => ribose-5P (M00007)
- Proline biosynthesis, glutamate => proline (M00015)
- Lysine biosynthesis, succinyl-DAP pathway, aspartate => lysine (M00016)
- Threonine biosynthesis, aspartate => homoserine => threonine (M00018)
- Isoleucine biosynthesis, threonine => 2-oxobutanoate => isoleucine (M00570)
- Leucine biosynthesis, 2-oxoisovalerate => 2-oxoisocaproate (M00432)
- Arginine biosynthesis, ornithine => arginine (M00844)
